Purine metabolism in an organism or community that the file does not name
Subsystem of SRR9206195.asm1 (Gibbons-Lab/2021_microbiome_course_data), a genome-scale metabolic model of an organism or community that the file does not name. It holds 8 reactions and 5 genes.
The model file names no subsystems; reactions are grouped by the subsystem or pathway that their identifiers have in BiGG, VMH, KEGG or MetaCyc, so a group may be only a fragment of its pathway.

1. DGTP:pyruvate 2-O-phosphotransferase, cytosol (AGPOP), EC 2.7.1.40
   DGDP + H+ + Phosphoenolpyruvate -> DGTP + Pyruvate  (cytosol)
   Genes: k141_16_57

2. Allantoin transport in via proton symport (ALLTNt2r)
   Allantoin [extracellular space] + H+ [extracellular space] -> Allantoin [cytosol] + H+ [cytosol]

3. AP3S
   ADP + ATP + 4 H+ -> P1,P3-Bis(5-adenosyl) triphosphate + Diphosphate  (cytosol)
   Genes: k141_50_70

4. TPHAP
   H2O + P1,P3-Bis(5-adenosyl) triphosphate -> ADP + AMP + 5 H+  (cytosol)

5. Deoxyguanosine kinase (DGNSK), EC 2.7.1.113, 2.7.1.145, 2.7.1.74
   ATP + Deoxyguanosine -> ADP + DGMP + H+  (cytosol)
   Genes: k141_16_38 or k141_33_162

6. GDPDPKE
   ATP + GTP + 6 H+ -> AMP + PppGpp  (cytosol)
   Genes: k141_33_196

7. PPGPPDPE
   H2O + PppGpp -> GTP + 7 H+ + Diphosphate  (cytosol)
   Genes: k141_33_196

8. DATP:pyruvate O2-phosphotransferase Purine metabolism EC:2.7.1.40 (r0280)
   DADP + H+ + Phosphoenolpyruvate -> DATP + Pyruvate  (cytosol)
   Genes: k141_16_57